Pathway: Monobactam biosynthesis - Methylomonas sp. UP202
KEGG pathway meup00261
Organism: Methylomonas sp. UP202 (Prokaryotes > Bacteria > other Gammaproteobacteria > Methylomonas)
Genes are placed on KEGG's reference pathway by orthology. The organism may not use every step.
Only part of this genome's gene assignments is listed here.
Class: Metabolism > Biosynthesis of other secondary metabolites

Reactions
L-Aspartate => 4-Phospho-L-aspartate. ATP + L-Aspartate <=> ADP + 4-Phospho-L-aspartate (R00480, EC 2.7.2.4). Catalysed by aspartate kinase: QC632_17465.
Sulfate => Adenylyl sulfate. ATP + Sulfate <=> Diphosphate + Adenylyl sulfate (R00529, EC 2.7.7.4). Catalysed by sulfate adenylyltransferase subunit 1: cysN (QC632_22325); sulfate adenylyltransferase subunit 2: cysD (QC632_22350).
Pyruvate + L-Aspartate 4-semialdehyde => (2S,4S)-4-Hydroxy-2,3,4,5-tetrahydrodipicolinate. L-Aspartate 4-semialdehyde + Pyruvate <=> (2S,4S)-4-Hydroxy-2,3,4,5-tetrahydrodipicolinate + H2O (R10147, EC 4.3.3.7). Catalysed by 4-hydroxy-tetrahydrodipicolinate synthase: dapA (QC632_11870).
(2S,4S)-4-Hydroxy-2,3,4,5-tetrahydrodipicolinate => 2,3,4,5-Tetrahydrodipicolinate. 2,3,4,5-Tetrahydrodipicolinate + NAD+ + H2O <=> (2S,4S)-4-Hydroxy-2,3,4,5-tetrahydrodipicolinate + NADH + H+ (R04198, EC 1.17.1.8). Catalysed by 4-hydroxy-tetrahydrodipicolinate reductase: dapB (QC632_04875).
(2S,4S)-4-Hydroxy-2,3,4,5-tetrahydrodipicolinate => 2,3,4,5-Tetrahydrodipicolinate. 2,3,4,5-Tetrahydrodipicolinate + NADP+ + H2O <=> (2S,4S)-4-Hydroxy-2,3,4,5-tetrahydrodipicolinate + NADPH + H+ (R04199, EC 1.17.1.8). Catalysed by 4-hydroxy-tetrahydrodipicolinate reductase: dapB.

Other genes on the map
QC632_02625: aspartate-semialdehyde dehydrogenase [K00133; EC 1.2.1.11]
